Protein assembly in Homo sapiens
Subsystem of blankName (saracardoso/Metabolic_Models), a genome-scale metabolic model of Homo sapiens. It holds 24 reactions and 13 genes.

- 1827 ATP + 13 glycyl-tRNA(gly) + 1828 H2O + 63 L-alanyl-tRNA(ala) + 27 L-arginyl-tRNA(arg) + 17 L-asparaginyl-tRNA(asn) + 36 L-aspartyl-tRNA(asp) + 35 L-cysteinyl-tRNA(cys) + 20 L-glutaminyl-tRNA(gln) + 62 L-glutamyl-tRNA(glu) + 16 L-histidyl-tRNA(his) + 9 L-isoleucyl-tRNA(ile) + 64 L-leucyl-tRNA(leu) + 60 L-lysyl-tRNA(lys) + 7 L-methionyl-tRNA(met) + 35 L-phenylalanyl-tRNA(phe) + 24 L-prolyl-tRNA(pro) + 28 L-seryl-tRNA(ser) + 29 L-threonyl-tRNA(thr) + 2 L-tryptophanyl-tRNA(trp) + 19 L-tyrosyl-tRNA(tyr) + 43 L-valyl-tRNA(val) → 1827 ADP + albumin + 2425 H+ + 1827 Pi + 63 tRNA(ala) + 27 tRNA(arg) + 17 tRNA(asn) + 36 tRNA(asp) + 35 tRNA(cys) + 20 tRNA(gln) + 62 tRNA(glu) + 13 tRNA(gly) + 16 tRNA(his) + 9 tRNA(ile) + 64 tRNA(leu) + 60 tRNA(lys) + 7 tRNA(met) + 35 tRNA(phe) + 24 tRNA(pro) + 28 tRNA(ser) + 29 tRNA(thr) + 2 tRNA(trp) + 19 tRNA(tyr) + 43 tRNA(val) in the cytosol. MAR05151, encoded by ALB. Closed in the default model.
- 1269 ATP + 16 glycyl-tRNA(gly) + 1270 H2O + 34 L-alanyl-tRNA(ala) + 16 L-arginyl-tRNA(arg) + 19 L-asparaginyl-tRNA(asn) + 25 L-aspartyl-tRNA(asp) + 3 L-cysteinyl-tRNA(cys) + 17 L-glutaminyl-tRNA(gln) + 29 L-glutamyl-tRNA(glu) + 9 L-histidyl-tRNA(his) + 20 L-isoleucyl-tRNA(ile) + 59 L-leucyl-tRNA(leu) + 26 L-lysyl-tRNA(lys) + 14 L-methionyl-tRNA(met) + 25 L-phenylalanyl-tRNA(phe) + 16 L-prolyl-tRNA(pro) + 30 L-seryl-tRNA(ser) + 29 L-threonyl-tRNA(thr) + 3 L-tryptophanyl-tRNA(trp) + 9 L-tyrosyl-tRNA(tyr) + 24 L-valyl-tRNA(val) → 1269 ADP + antichymotrypsin + 1680 H+ + 1269 Pi + 34 tRNA(ala) + 16 tRNA(arg) + 19 tRNA(asn) + 25 tRNA(asp) + 3 tRNA(cys) + 17 tRNA(gln) + 29 tRNA(glu) + 16 tRNA(gly) + 9 tRNA(his) + 20 tRNA(ile) + 59 tRNA(leu) + 26 tRNA(lys) + 14 tRNA(met) + 25 tRNA(phe) + 16 tRNA(pro) + 30 tRNA(ser) + 29 tRNA(thr) + 3 tRNA(trp) + 9 tRNA(tyr) + 24 tRNA(val) in the cytosol. MAR05152, encoded by SERPINA3. Closed in the default model.
- 1254 ATP + 24 glycyl-tRNA(gly) + 1255 H2O + 26 L-alanyl-tRNA(ala) + 7 L-arginyl-tRNA(arg) + 19 L-asparaginyl-tRNA(asn) + 24 L-aspartyl-tRNA(asp) + 3 L-cysteinyl-tRNA(cys) + 18 L-glutaminyl-tRNA(gln) + 32 L-glutamyl-tRNA(glu) + 13 L-histidyl-tRNA(his) + 20 L-isoleucyl-tRNA(ile) + 51 L-leucyl-tRNA(leu) + 34 L-lysyl-tRNA(lys) + 10 L-methionyl-tRNA(met) + 27 L-phenylalanyl-tRNA(phe) + 19 L-prolyl-tRNA(pro) + 25 L-seryl-tRNA(ser) + 30 L-threonyl-tRNA(thr) + 3 L-tryptophanyl-tRNA(trp) + 6 L-tyrosyl-tRNA(tyr) + 27 L-valyl-tRNA(val) → 1254 ADP + antitrypsin + 1657 H+ + 1254 Pi + 26 tRNA(ala) + 7 tRNA(arg) + 19 tRNA(asn) + 24 tRNA(asp) + 3 tRNA(cys) + 18 tRNA(gln) + 32 tRNA(glu) + 24 tRNA(gly) + 13 tRNA(his) + 20 tRNA(ile) + 51 tRNA(leu) + 34 tRNA(lys) + 10 tRNA(met) + 27 tRNA(phe) + 19 tRNA(pro) + 25 tRNA(ser) + 30 tRNA(thr) + 3 tRNA(trp) + 6 tRNA(tyr) + 27 tRNA(val) in the cytosol. MAR05153, encoded by SERPINA1. Closed in the default model.
- 13683 ATP + 207 glycyl-tRNA(gly) + 13684 H2O + 275 L-alanyl-tRNA(ala) + 150 L-arginyl-tRNA(arg) + 247 L-asparaginyl-tRNA(asn) + 233 L-aspartyl-tRNA(asp) + 25 L-cysteinyl-tRNA(cys) + 230 L-glutaminyl-tRNA(gln) + 298 L-glutamyl-tRNA(glu) + 115 L-histidyl-tRNA(his) + 285 L-isoleucyl-tRNA(ile) + 533 L-leucyl-tRNA(leu) + 357 L-lysyl-tRNA(lys) + 79 L-methionyl-tRNA(met) + 224 L-phenylalanyl-tRNA(phe) + 171 L-prolyl-tRNA(pro) + 392 L-seryl-tRNA(ser) + 300 L-threonyl-tRNA(thr) + 37 L-tryptophanyl-tRNA(trp) + 151 L-tyrosyl-tRNA(tyr) + 252 L-valyl-tRNA(val) → 13683 ADP + apoB100 + 18220 H+ + 13683 Pi + 275 tRNA(ala) + 150 tRNA(arg) + 247 tRNA(asn) + 233 tRNA(asp) + 25 tRNA(cys) + 230 tRNA(gln) + 298 tRNA(glu) + 207 tRNA(gly) + 115 tRNA(his) + 285 tRNA(ile) + 533 tRNA(leu) + 357 tRNA(lys) + 79 tRNA(met) + 224 tRNA(phe) + 171 tRNA(pro) + 392 tRNA(ser) + 300 tRNA(thr) + 37 tRNA(trp) + 151 tRNA(tyr) + 252 tRNA(val) in the cytosol. MAR05154, encoded by APOB. Closed in the default model.
- 372 ATP + 6 glycyl-tRNA(gly) + 373 H2O + 11 L-alanyl-tRNA(ala) + 9 L-arginyl-tRNA(arg) + L-asparaginyl-tRNA(asn) + 8 L-aspartyl-tRNA(asp) + 2 L-cysteinyl-tRNA(cys) + 7 L-glutaminyl-tRNA(gln) + 5 L-glutamyl-tRNA(glu) + L-histidyl-tRNA(his) + 4 L-isoleucyl-tRNA(ile) + 20 L-leucyl-tRNA(leu) + 4 L-lysyl-tRNA(lys) + 5 L-methionyl-tRNA(met) + 3 L-phenylalanyl-tRNA(phe) + 9 L-prolyl-tRNA(pro) + 8 L-seryl-tRNA(ser) + 6 L-threonyl-tRNA(thr) + 4 L-tyrosyl-tRNA(tyr) + 11 L-valyl-tRNA(val) → 372 ADP + apo-[ACP] + 496 H+ + 372 Pi + 11 tRNA(ala) + 9 tRNA(arg) + tRNA(asn) + 8 tRNA(asp) + 2 tRNA(cys) + 7 tRNA(gln) + 5 tRNA(glu) + 6 tRNA(gly) + tRNA(his) + 4 tRNA(ile) + 20 tRNA(leu) + 4 tRNA(lys) + 5 tRNA(met) + 3 tRNA(phe) + 9 tRNA(pro) + 8 tRNA(ser) + 6 tRNA(thr) + 4 tRNA(tyr) + 11 tRNA(val) in the cytosol. MAR05155, no gene assigned. Closed in the default model.
- 261 ATP + 3 glycyl-tRNA(gly) + 262 H2O + 3 L-alanyl-tRNA(ala) + L-arginyl-tRNA(arg) + L-asparaginyl-tRNA(asn) + 13 L-aspartyl-tRNA(asp) + L-cysteinyl-tRNA(cys) + 3 L-glutaminyl-tRNA(gln) + 9 L-glutamyl-tRNA(glu) + L-histidyl-tRNA(his) + 8 L-isoleucyl-tRNA(ile) + 10 L-leucyl-tRNA(leu) + 7 L-lysyl-tRNA(lys) + 5 L-methionyl-tRNA(met) + 3 L-phenylalanyl-tRNA(phe) + 5 L-prolyl-tRNA(pro) + 3 L-seryl-tRNA(ser) + L-threonyl-tRNA(thr) + 4 L-tyrosyl-tRNA(tyr) + 6 L-valyl-tRNA(val) → 261 ADP + 334 H+ + mitoApo-[ACP] + 261 Pi + 3 tRNA(ala) + tRNA(arg) + tRNA(asn) + 13 tRNA(asp) + tRNA(cys) + 3 tRNA(gln) + 9 tRNA(glu) + 3 tRNA(gly) + tRNA(his) + 8 tRNA(ile) + 10 tRNA(leu) + 7 tRNA(lys) + 5 tRNA(met) + 3 tRNA(phe) + 5 tRNA(pro) + 3 tRNA(ser) + tRNA(thr) + 4 tRNA(tyr) + 6 tRNA(val) in the cytosol. MAR05156, no gene assigned. Closed in the default model.
- 249 ATP + 3 glycyl-tRNA(gly) + 250 H2O + 5 L-alanyl-tRNA(ala) + 4 L-arginyl-tRNA(arg) + L-asparaginyl-tRNA(asn) + 4 L-aspartyl-tRNA(asp) + 3 L-glutaminyl-tRNA(gln) + 8 L-glutamyl-tRNA(glu) + 4 L-isoleucyl-tRNA(ile) + 12 L-leucyl-tRNA(leu) + 9 L-lysyl-tRNA(lys) + 2 L-methionyl-tRNA(met) + 4 L-phenylalanyl-tRNA(phe) + 4 L-prolyl-tRNA(pro) + 9 L-seryl-tRNA(ser) + 3 L-threonyl-tRNA(thr) + L-tryptophanyl-tRNA(trp) + 7 L-valyl-tRNA(val) → 249 ADP + apoC1 + 333 H+ + 249 Pi + 5 tRNA(ala) + 4 tRNA(arg) + tRNA(asn) + 4 tRNA(asp) + 3 tRNA(gln) + 8 tRNA(glu) + 3 tRNA(gly) + 4 tRNA(ile) + 12 tRNA(leu) + 9 tRNA(lys) + 2 tRNA(met) + 4 tRNA(phe) + 4 tRNA(pro) + 9 tRNA(ser) + 3 tRNA(thr) + tRNA(trp) + 7 tRNA(val) in the cytosol. MAR05157, encoded by APOC1.
- 303 ATP + 5 glycyl-tRNA(gly) + 304 H2O + 7 L-alanyl-tRNA(ala) + 2 L-arginyl-tRNA(arg) + L-asparaginyl-tRNA(asn) + 4 L-aspartyl-tRNA(asp) + 8 L-glutaminyl-tRNA(gln) + 8 L-glutamyl-tRNA(glu) + L-isoleucyl-tRNA(ile) + 15 L-leucyl-tRNA(leu) + 6 L-lysyl-tRNA(lys) + 3 L-methionyl-tRNA(met) + 4 L-phenylalanyl-tRNA(phe) + 5 L-prolyl-tRNA(pro) + 9 L-seryl-tRNA(ser) + 10 L-threonyl-tRNA(thr) + L-tryptophanyl-tRNA(trp) + 5 L-tyrosyl-tRNA(tyr) + 7 L-valyl-tRNA(val) → 303 ADP + apoC2 + 400 H+ + 303 Pi + 7 tRNA(ala) + 2 tRNA(arg) + tRNA(asn) + 4 tRNA(asp) + 8 tRNA(gln) + 8 tRNA(glu) + 5 tRNA(gly) + tRNA(ile) + 15 tRNA(leu) + 6 tRNA(lys) + 3 tRNA(met) + 4 tRNA(phe) + 5 tRNA(pro) + 9 tRNA(ser) + 10 tRNA(thr) + tRNA(trp) + 5 tRNA(tyr) + 7 tRNA(val) in the cytosol. MAR05158, encoded by APOC2. Closed in the default model.
- 297 ATP + 3 glycyl-tRNA(gly) + 298 H2O + 15 L-alanyl-tRNA(ala) + 4 L-arginyl-tRNA(arg) + 7 L-aspartyl-tRNA(asp) + 6 L-glutaminyl-tRNA(gln) + 5 L-glutamyl-tRNA(glu) + L-histidyl-tRNA(his) + 11 L-leucyl-tRNA(leu) + 6 L-lysyl-tRNA(lys) + 3 L-methionyl-tRNA(met) + 4 L-phenylalanyl-tRNA(phe) + 3 L-prolyl-tRNA(pro) + 12 L-seryl-tRNA(ser) + 5 L-threonyl-tRNA(thr) + 3 L-tryptophanyl-tRNA(trp) + 2 L-tyrosyl-tRNA(tyr) + 9 L-valyl-tRNA(val) → 297 ADP + apoC3 + 394 H+ + 297 Pi + 15 tRNA(ala) + 4 tRNA(arg) + 7 tRNA(asp) + 6 tRNA(gln) + 5 tRNA(glu) + 3 tRNA(gly) + tRNA(his) + 11 tRNA(leu) + 6 tRNA(lys) + 3 tRNA(met) + 4 tRNA(phe) + 3 tRNA(pro) + 12 tRNA(ser) + 5 tRNA(thr) + 3 tRNA(trp) + 2 tRNA(tyr) + 9 tRNA(val) in the cytosol. MAR05159, encoded by APOC3. Closed in the default model.
- 8022 ATP + 262 glycyl-tRNA(gly) + 8023 H2O + 134 L-alanyl-tRNA(ala) + 134 L-arginyl-tRNA(arg) + 138 L-asparaginyl-tRNA(asn) + 176 L-aspartyl-tRNA(asp) + 48 L-cysteinyl-tRNA(cys) + 110 L-glutaminyl-tRNA(gln) + 186 L-glutamyl-tRNA(glu) + 62 L-histidyl-tRNA(his) + 104 L-isoleucyl-tRNA(ile) + 166 L-leucyl-tRNA(leu) + 154 L-lysyl-tRNA(lys) + 48 L-methionyl-tRNA(met) + 98 L-phenylalanyl-tRNA(phe) + 114 L-prolyl-tRNA(pro) + 278 L-seryl-tRNA(ser) + 182 L-threonyl-tRNA(thr) + 60 L-tryptophanyl-tRNA(trp) + 98 L-tyrosyl-tRNA(tyr) + 122 L-valyl-tRNA(val) → 8022 ADP + fibrinogen + 10622 H+ + 8022 Pi + 134 tRNA(ala) + 134 tRNA(arg) + 138 tRNA(asn) + 176 tRNA(asp) + 48 tRNA(cys) + 110 tRNA(gln) + 186 tRNA(glu) + 262 tRNA(gly) + 62 tRNA(his) + 104 tRNA(ile) + 166 tRNA(leu) + 154 tRNA(lys) + 48 tRNA(met) + 98 tRNA(phe) + 114 tRNA(pro) + 278 tRNA(ser) + 182 tRNA(thr) + 60 tRNA(trp) + 98 tRNA(tyr) + 122 tRNA(val) in the cytosol. MAR05160, encoded by FGA. Closed in the default model.
- 1218 ATP + 31 glycyl-tRNA(gly) + 1219 H2O + 30 L-alanyl-tRNA(ala) + 9 L-arginyl-tRNA(arg) + 21 L-asparaginyl-tRNA(asn) + 25 L-aspartyl-tRNA(asp) + 12 L-cysteinyl-tRNA(cys) + 17 L-glutaminyl-tRNA(gln) + 25 L-glutamyl-tRNA(glu) + 13 L-histidyl-tRNA(his) + 18 L-isoleucyl-tRNA(ile) + 31 L-leucyl-tRNA(leu) + 35 L-lysyl-tRNA(lys) + 5 L-methionyl-tRNA(met) + 8 L-phenylalanyl-tRNA(phe) + 21 L-prolyl-tRNA(pro) + 18 L-seryl-tRNA(ser) + 22 L-threonyl-tRNA(thr) + 8 L-tryptophanyl-tRNA(trp) + 21 L-tyrosyl-tRNA(tyr) + 36 L-valyl-tRNA(val) → 1218 ADP + 1618 H+ + haptoglobin + 1218 Pi + 30 tRNA(ala) + 9 tRNA(arg) + 21 tRNA(asn) + 25 tRNA(asp) + 12 tRNA(cys) + 17 tRNA(gln) + 25 tRNA(glu) + 31 tRNA(gly) + 13 tRNA(his) + 18 tRNA(ile) + 31 tRNA(leu) + 35 tRNA(lys) + 5 tRNA(met) + 8 tRNA(phe) + 21 tRNA(pro) + 18 tRNA(ser) + 22 tRNA(thr) + 8 tRNA(trp) + 21 tRNA(tyr) + 36 tRNA(val) in the cytosol. MAR05161, no gene assigned. Closed in the default model.
- 2430 ATP + 62 glycyl-tRNA(gly) + 2431 H2O + 37 L-alanyl-tRNA(ala) + 42 L-arginyl-tRNA(arg) + 40 L-asparaginyl-tRNA(asn) + 36 L-aspartyl-tRNA(asp) + 48 L-cysteinyl-tRNA(cys) + 31 L-glutaminyl-tRNA(gln) + 56 L-glutamyl-tRNA(glu) + 24 L-histidyl-tRNA(his) + 22 L-isoleucyl-tRNA(ile) + 48 L-leucyl-tRNA(leu) + 49 L-lysyl-tRNA(lys) + 11 L-methionyl-tRNA(met) + 21 L-phenylalanyl-tRNA(phe) + 69 L-prolyl-tRNA(pro) + 56 L-seryl-tRNA(ser) + 61 L-threonyl-tRNA(thr) + 19 L-tryptophanyl-tRNA(trp) + 30 L-tyrosyl-tRNA(tyr) + 48 L-valyl-tRNA(val) → 2430 ADP + 3239 H+ + 2430 Pi + plasminogen + 37 tRNA(ala) + 42 tRNA(arg) + 40 tRNA(asn) + 36 tRNA(asp) + 48 tRNA(cys) + 31 tRNA(gln) + 56 tRNA(glu) + 62 tRNA(gly) + 24 tRNA(his) + 22 tRNA(ile) + 48 tRNA(leu) + 49 tRNA(lys) + 11 tRNA(met) + 21 tRNA(phe) + 69 tRNA(pro) + 56 tRNA(ser) + 61 tRNA(thr) + 19 tRNA(trp) + 30 tRNA(tyr) + 48 tRNA(val) in the cytosol. MAR05162, encoded by PLG. Closed in the default model.
- 1866 ATP + 49 glycyl-tRNA(gly) + 1867 H2O + 42 L-alanyl-tRNA(ala) + 44 L-arginyl-tRNA(arg) + 25 L-asparaginyl-tRNA(asn) + 35 L-aspartyl-tRNA(asp) + 26 L-cysteinyl-tRNA(cys) + 26 L-glutaminyl-tRNA(gln) + 51 L-glutamyl-tRNA(glu) + 13 L-histidyl-tRNA(his) + 22 L-isoleucyl-tRNA(ile) + 51 L-leucyl-tRNA(leu) + 29 L-lysyl-tRNA(lys) + 9 L-methionyl-tRNA(met) + 21 L-phenylalanyl-tRNA(phe) + 33 L-prolyl-tRNA(pro) + 38 L-seryl-tRNA(ser) + 36 L-threonyl-tRNA(thr) + 14 L-tryptophanyl-tRNA(trp) + 21 L-tyrosyl-tRNA(tyr) + 37 L-valyl-tRNA(val) → 1866 ADP + 2475 H+ + 1866 Pi + prothrombin + 42 tRNA(ala) + 44 tRNA(arg) + 25 tRNA(asn) + 35 tRNA(asp) + 26 tRNA(cys) + 26 tRNA(gln) + 51 tRNA(glu) + 49 tRNA(gly) + 13 tRNA(his) + 22 tRNA(ile) + 51 tRNA(leu) + 29 tRNA(lys) + 9 tRNA(met) + 21 tRNA(phe) + 33 tRNA(pro) + 38 tRNA(ser) + 36 tRNA(thr) + 14 tRNA(trp) + 21 tRNA(tyr) + 37 tRNA(val) in the cytosol. MAR05163, encoded by F2. Closed in the default model.
- 2094 ATP + 52 glycyl-tRNA(gly) + 2095 H2O + 61 L-alanyl-tRNA(ala) + 27 L-arginyl-tRNA(arg) + 34 L-asparaginyl-tRNA(asn) + 45 L-aspartyl-tRNA(asp) + 40 L-cysteinyl-tRNA(cys) + 17 L-glutaminyl-tRNA(gln) + 42 L-glutamyl-tRNA(glu) + 19 L-histidyl-tRNA(his) + 15 L-isoleucyl-tRNA(ile) + 65 L-leucyl-tRNA(leu) + 58 L-lysyl-tRNA(lys) + 10 L-methionyl-tRNA(met) + 28 L-phenylalanyl-tRNA(phe) + 32 L-prolyl-tRNA(pro) + 41 L-seryl-tRNA(ser) + 30 L-threonyl-tRNA(thr) + 8 L-tryptophanyl-tRNA(trp) + 26 L-tyrosyl-tRNA(tyr) + 48 L-valyl-tRNA(val) → MAM00186c + 2094 ADP + 2790 H+ + 2094 Pi + 61 tRNA(ala) + 27 tRNA(arg) + 34 tRNA(asn) + 45 tRNA(asp) + 40 tRNA(cys) + 17 tRNA(gln) + 42 tRNA(glu) + 52 tRNA(gly) + 19 tRNA(his) + 15 tRNA(ile) + 65 tRNA(leu) + 58 tRNA(lys) + 10 tRNA(met) + 28 tRNA(phe) + 32 tRNA(pro) + 41 tRNA(ser) + 30 tRNA(thr) + 8 tRNA(trp) + 26 tRNA(tyr) + 48 tRNA(val) in the cytosol. MAR05164, encoded by TFRC.
- 951 ATP + 18 glycyl-tRNA(gly) + 952 H2O + 39 L-alanyl-tRNA(ala) + 34 L-arginyl-tRNA(arg) + L-asparaginyl-tRNA(asn) + 11 L-aspartyl-tRNA(asp) + 2 L-cysteinyl-tRNA(cys) + 32 L-glutaminyl-tRNA(gln) + 40 L-glutamyl-tRNA(glu) + 2 L-histidyl-tRNA(his) + 2 L-isoleucyl-tRNA(ile) + 41 L-leucyl-tRNA(leu) + 13 L-lysyl-tRNA(lys) + 8 L-methionyl-tRNA(met) + 4 L-phenylalanyl-tRNA(phe) + 8 L-prolyl-tRNA(pro) + 14 L-seryl-tRNA(ser) + 12 L-threonyl-tRNA(thr) + 8 L-tryptophanyl-tRNA(trp) + 4 L-tyrosyl-tRNA(tyr) + 24 L-valyl-tRNA(val) → 951 ADP + apoE + 1264 H+ + 951 Pi + 39 tRNA(ala) + 34 tRNA(arg) + tRNA(asn) + 11 tRNA(asp) + 2 tRNA(cys) + 32 tRNA(gln) + 40 tRNA(glu) + 18 tRNA(gly) + 2 tRNA(his) + 2 tRNA(ile) + 41 tRNA(leu) + 13 tRNA(lys) + 8 tRNA(met) + 4 tRNA(phe) + 8 tRNA(pro) + 14 tRNA(ser) + 12 tRNA(thr) + 8 tRNA(trp) + 4 tRNA(tyr) + 24 tRNA(val) in the cytosol. MAR05165, encoded by APOE.
- 801 ATP + 11 glycyl-tRNA(gly) + 802 H2O + 23 L-alanyl-tRNA(ala) + 17 L-arginyl-tRNA(arg) + 5 L-asparaginyl-tRNA(asn) + 16 L-aspartyl-tRNA(asp) + 19 L-glutaminyl-tRNA(gln) + 30 L-glutamyl-tRNA(glu) + 6 L-histidyl-tRNA(his) + 41 L-leucyl-tRNA(leu) + 22 L-lysyl-tRNA(lys) + 4 L-methionyl-tRNA(met) + 8 L-phenylalanyl-tRNA(phe) + 10 L-prolyl-tRNA(pro) + 16 L-seryl-tRNA(ser) + 12 L-threonyl-tRNA(thr) + 5 L-tryptophanyl-tRNA(trp) + 7 L-tyrosyl-tRNA(tyr) + 15 L-valyl-tRNA(val) → 801 ADP + apoA1 + 1061 H+ + 801 Pi + 23 tRNA(ala) + 17 tRNA(arg) + 5 tRNA(asn) + 16 tRNA(asp) + 19 tRNA(gln) + 30 tRNA(glu) + 11 tRNA(gly) + 6 tRNA(his) + 41 tRNA(leu) + 22 tRNA(lys) + 4 tRNA(met) + 8 tRNA(phe) + 10 tRNA(pro) + 16 tRNA(ser) + 12 tRNA(thr) + 5 tRNA(trp) + 7 tRNA(tyr) + 15 tRNA(val) in the cytosol. MAR05166 (EC 3.4.24.19), encoded by BMP1. Closed in the default model.
- 315 ATP + 5 glycyl-tRNA(gly) + 316 H2O + 8 L-alanyl-tRNA(ala) + 3 L-asparaginyl-tRNA(asn) + 7 L-aspartyl-tRNA(asp) + 5 L-cysteinyl-tRNA(cys) + 5 L-glutaminyl-tRNA(gln) + 10 L-glutamyl-tRNA(glu) + L-histidyl-tRNA(his) + 4 L-isoleucyl-tRNA(ile) + 6 L-leucyl-tRNA(leu) + 12 L-lysyl-tRNA(lys) + 3 L-methionyl-tRNA(met) + 9 L-phenylalanyl-tRNA(phe) + 3 L-prolyl-tRNA(pro) + 7 L-seryl-tRNA(ser) + 4 L-threonyl-tRNA(thr) + L-tryptophanyl-tRNA(trp) + L-tyrosyl-tRNA(tyr) + 11 L-valyl-tRNA(val) → 315 ADP + 415 H+ + 315 Pi + thioredoxin + 8 tRNA(ala) + 3 tRNA(asn) + 7 tRNA(asp) + 5 tRNA(cys) + 5 tRNA(gln) + 10 tRNA(glu) + 5 tRNA(gly) + tRNA(his) + 4 tRNA(ile) + 6 tRNA(leu) + 12 tRNA(lys) + 3 tRNA(met) + 9 tRNA(phe) + 3 tRNA(pro) + 7 tRNA(ser) + 4 tRNA(thr) + tRNA(trp) + tRNA(tyr) + 11 tRNA(val) in the cytosol. MAR05167, no gene assigned. PMID 14702039, 15164053, 16097034, 1874447, 1998498, 2176490, 2785919, 3170595. Closed in the default model.
- 498 ATP + 10 glycyl-tRNA(gly) + 499 H2O + 11 L-alanyl-tRNA(ala) + 9 L-arginyl-tRNA(arg) + 4 L-asparaginyl-tRNA(asn) + 12 L-aspartyl-tRNA(asp) + 3 L-cysteinyl-tRNA(cys) + 10 L-glutaminyl-tRNA(gln) + 6 L-glutamyl-tRNA(glu) + 3 L-histidyl-tRNA(his) + 9 L-isoleucyl-tRNA(ile) + 15 L-leucyl-tRNA(leu) + 11 L-lysyl-tRNA(lys) + 4 L-methionyl-tRNA(met) + 6 L-phenylalanyl-tRNA(phe) + 12 L-prolyl-tRNA(pro) + 8 L-seryl-tRNA(ser) + 12 L-threonyl-tRNA(thr) + 2 L-tryptophanyl-tRNA(trp) + 2 L-tyrosyl-tRNA(tyr) + 17 L-valyl-tRNA(val) → 498 ADP + 666 H+ + mitothioredoxin + 498 Pi + 11 tRNA(ala) + 9 tRNA(arg) + 4 tRNA(asn) + 12 tRNA(asp) + 3 tRNA(cys) + 10 tRNA(gln) + 6 tRNA(glu) + 10 tRNA(gly) + 3 tRNA(his) + 9 tRNA(ile) + 15 tRNA(leu) + 11 tRNA(lys) + 4 tRNA(met) + 6 tRNA(phe) + 12 tRNA(pro) + 8 tRNA(ser) + 12 tRNA(thr) + 2 tRNA(trp) + 2 tRNA(tyr) + 17 tRNA(val) in the cytosol. MAR05168, no gene assigned. PMID 10591208, 12032145, 12080052, 15461802, 15489334, 16195549. Closed in the default model.
- 855 ATP + 21 glycyl-tRNA(gly) + 856 H2O + 21 L-alanyl-tRNA(ala) + 20 L-arginyl-tRNA(arg) + 11 L-asparaginyl-tRNA(asn) + 10 L-aspartyl-tRNA(asp) + 5 L-cysteinyl-tRNA(cys) + 17 L-glutaminyl-tRNA(gln) + 22 L-glutamyl-tRNA(glu) + 6 L-histidyl-tRNA(his) + 10 L-isoleucyl-tRNA(ile) + 31 L-leucyl-tRNA(leu) + 19 L-lysyl-tRNA(lys) + 12 L-methionyl-tRNA(met) + 6 L-phenylalanyl-tRNA(phe) + 12 L-prolyl-tRNA(pro) + 20 L-seryl-tRNA(ser) + 12 L-threonyl-tRNA(thr) + 5 L-tryptophanyl-tRNA(trp) + 4 L-tyrosyl-tRNA(tyr) + 21 L-valyl-tRNA(val) → 855 ADP + 1147 H+ + 855 Pi + STAR + 21 tRNA(ala) + 20 tRNA(arg) + 11 tRNA(asn) + 10 tRNA(asp) + 5 tRNA(cys) + 17 tRNA(gln) + 22 tRNA(glu) + 21 tRNA(gly) + 6 tRNA(his) + 10 tRNA(ile) + 31 tRNA(leu) + 19 tRNA(lys) + 12 tRNA(met) + 6 tRNA(phe) + 12 tRNA(pro) + 20 tRNA(ser) + 12 tRNA(thr) + 5 tRNA(trp) + 4 tRNA(tyr) + 21 tRNA(val) in the cytosol. MAR05169, no gene assigned. Closed in the default model.
- 579 ATP + 13 glycyl-tRNA(gly) + 580 H2O + 10 L-alanyl-tRNA(ala) + 4 L-arginyl-tRNA(arg) + 3 L-asparaginyl-tRNA(asn) + 9 L-aspartyl-tRNA(asp) + 8 L-cysteinyl-tRNA(cys) + 4 L-glutaminyl-tRNA(gln) + 11 L-glutamyl-tRNA(glu) + 3 L-histidyl-tRNA(his) + 12 L-isoleucyl-tRNA(ile) + 28 L-leucyl-tRNA(leu) + 11 L-lysyl-tRNA(lys) + 4 L-methionyl-tRNA(met) + 5 L-phenylalanyl-tRNA(phe) + 19 L-prolyl-tRNA(pro) + 20 L-seryl-tRNA(ser) + 10 L-threonyl-tRNA(thr) + 3 L-tryptophanyl-tRNA(trp) + 4 L-tyrosyl-tRNA(tyr) + 12 L-valyl-tRNA(val) → 579 ADP + GM2A + 767 H+ + 579 Pi + 10 tRNA(ala) + 4 tRNA(arg) + 3 tRNA(asn) + 9 tRNA(asp) + 8 tRNA(cys) + 4 tRNA(gln) + 11 tRNA(glu) + 13 tRNA(gly) + 3 tRNA(his) + 12 tRNA(ile) + 28 tRNA(leu) + 11 tRNA(lys) + 4 tRNA(met) + 5 tRNA(phe) + 19 tRNA(pro) + 20 tRNA(ser) + 10 tRNA(thr) + 3 tRNA(trp) + 4 tRNA(tyr) + 12 tRNA(val) in the cytosol. MAR05170, no gene assigned. Closed in the default model.
- 975 ATP + 28 glycyl-tRNA(gly) + 976 H2O + 38 L-alanyl-tRNA(ala) + 23 L-arginyl-tRNA(arg) + 5 L-asparaginyl-tRNA(asn) + 14 L-aspartyl-tRNA(asp) + 6 L-cysteinyl-tRNA(cys) + 7 L-glutaminyl-tRNA(gln) + 15 L-glutamyl-tRNA(glu) + 10 L-histidyl-tRNA(his) + 6 L-isoleucyl-tRNA(ile) + 37 L-leucyl-tRNA(leu) + 14 L-lysyl-tRNA(lys) + 14 L-methionyl-tRNA(met) + 10 L-phenylalanyl-tRNA(phe) + 26 L-prolyl-tRNA(pro) + 25 L-seryl-tRNA(ser) + 10 L-threonyl-tRNA(thr) + 3 L-tryptophanyl-tRNA(trp) + 14 L-tyrosyl-tRNA(tyr) + 20 L-valyl-tRNA(val) → 975 ADP + apocytochrome-C + 1308 H+ + 975 Pi + 38 tRNA(ala) + 23 tRNA(arg) + 5 tRNA(asn) + 14 tRNA(asp) + 6 tRNA(cys) + 7 tRNA(gln) + 15 tRNA(glu) + 28 tRNA(gly) + 10 tRNA(his) + 6 tRNA(ile) + 37 tRNA(leu) + 14 tRNA(lys) + 14 tRNA(met) + 10 tRNA(phe) + 26 tRNA(pro) + 25 tRNA(ser) + 10 tRNA(thr) + 3 tRNA(trp) + 14 tRNA(tyr) + 20 tRNA(val) in the cytosol. MAR05171, no gene assigned. Closed in the default model.
- 1050 ATP + 18 glycyl-tRNA(gly) + 1051 H2O + 22 L-alanyl-tRNA(ala) + 12 L-arginyl-tRNA(arg) + 12 L-asparaginyl-tRNA(asn) + 26 L-aspartyl-tRNA(asp) + 6 L-cysteinyl-tRNA(cys) + 14 L-glutaminyl-tRNA(gln) + 15 L-glutamyl-tRNA(glu) + 9 L-histidyl-tRNA(his) + 12 L-isoleucyl-tRNA(ile) + 39 L-leucyl-tRNA(leu) + 18 L-lysyl-tRNA(lys) + 8 L-methionyl-tRNA(met) + 20 L-phenylalanyl-tRNA(phe) + 15 L-prolyl-tRNA(pro) + 31 L-seryl-tRNA(ser) + 25 L-threonyl-tRNA(thr) + 7 L-tryptophanyl-tRNA(trp) + 13 L-tyrosyl-tRNA(tyr) + 28 L-valyl-tRNA(val) → 1050 ADP + glycogenin + 1389 H+ + 1050 Pi + 22 tRNA(ala) + 12 tRNA(arg) + 12 tRNA(asn) + 26 tRNA(asp) + 6 tRNA(cys) + 14 tRNA(gln) + 15 tRNA(glu) + 18 tRNA(gly) + 9 tRNA(his) + 12 tRNA(ile) + 39 tRNA(leu) + 18 tRNA(lys) + 8 tRNA(met) + 20 tRNA(phe) + 15 tRNA(pro) + 31 tRNA(ser) + 25 tRNA(thr) + 7 tRNA(trp) + 13 tRNA(tyr) + 28 tRNA(val) in the cytosol. MAR05172, no gene assigned. PMID 10395894, 10721716, 15489334, 8602861, 8661012. Closed in the default model.
- 1425 ATP + 32 glycyl-tRNA(gly) + 1426 H2O + 34 L-alanyl-tRNA(ala) + 22 L-arginyl-tRNA(arg) + 20 L-asparaginyl-tRNA(asn) + 22 L-aspartyl-tRNA(asp) + 10 L-cysteinyl-tRNA(cys) + 13 L-glutaminyl-tRNA(gln) + 31 L-glutamyl-tRNA(glu) + 16 L-histidyl-tRNA(his) + 25 L-isoleucyl-tRNA(ile) + 38 L-leucyl-tRNA(leu) + 35 L-lysyl-tRNA(lys) + 7 L-methionyl-tRNA(met) + 21 L-phenylalanyl-tRNA(phe) + 20 L-prolyl-tRNA(pro) + 43 L-seryl-tRNA(ser) + 25 L-threonyl-tRNA(thr) + 9 L-tryptophanyl-tRNA(trp) + 17 L-tyrosyl-tRNA(tyr) + 35 L-valyl-tRNA(val) → 1425 ADP + 1904 H+ + LPL + 1425 Pi + 34 tRNA(ala) + 22 tRNA(arg) + 20 tRNA(asn) + 22 tRNA(asp) + 10 tRNA(cys) + 13 tRNA(gln) + 31 tRNA(glu) + 32 tRNA(gly) + 16 tRNA(his) + 25 tRNA(ile) + 38 tRNA(leu) + 35 tRNA(lys) + 7 tRNA(met) + 21 tRNA(phe) + 20 tRNA(pro) + 43 tRNA(ser) + 25 tRNA(thr) + 9 tRNA(trp) + 17 tRNA(tyr) + 35 tRNA(val) in the cytosol. MAR05174, no gene assigned. Closed in the default model.
- 0.6 alanine + 0.377 arginine + 0.2881 asparagine + 0.359 aspartate + 0.145 cysteine + 0.386 glutamate + 0.322 glutamine + 0.538 glycine + 0.143 histidine + 0.324 isoleucine + 0.564 leucine + 0.57 lysine + 0.138 methionine + 0.219 phenylalanine + 0.313 proline + 0.43 serine + 0.386 threonine + 0.044 tryptophan + 0.182 tyrosine + 0.416 valine → [protein] in the cytosol. PROTEIN_BS, no gene assigned. Closed in the default model.

Genes: ALB, SERPINA3, SERPINA1, APOB, APOC1, APOC2, APOC3, FGA, PLG, F2, TFRC, APOE, BMP1